A KEGG organism pathway
Organism: Yersinia hibernica LC20 (Prokaryotes > Bacteria > Enterobacteria > Yersinia)
Genes are placed on KEGG's reference pathway by orthology. The organism may not use every step.
Only part of this genome's gene assignments is listed here. (part 9 of 9)

[Further reactions]
* O-Acetyl-L-homoserine <=> L-Homocysteine. O-Acetyl-L-homoserine + Thiosulfate + Thioredoxin + H+ <=> L-Homocysteine + Sulfite + Thioredoxin disulfide + Acetate (R02026). Catalysed by cystathionine gamma-synthase: LC20_05142; O-acetylhomoserine (thiol)-lyase: LC20_03204.
* Mannitol <=> D-Mannitol 1-phosphate. D-Mannitol 1-phosphate + H2O <=> Mannitol + Orthophosphate (R02167, EC 3.1.3.22). Catalysed by mannitol-1-/sugar-/sorbitol-6-phosphatase: LC20_03703.
* D-Mannitol 1-phosphate <=> D-Fructose 6-phosphate. D-Mannitol 1-phosphate + NAD+ <=> D-Fructose 6-phosphate + NADH + H+ (R00758, EC 1.1.1.17). Catalysed by mannitol-1-phosphate 5-dehydrogenase: LC20_00036.
* (S)-Lactaldehyde <=> Methylglyoxal. (S)-Lactaldehyde + NAD+ <=> Methylglyoxal + NADH + H+ (R10715, EC 1.1.1.6). Catalysed by glycerol dehydrogenase: gldA.
* Arachidonate <=> Phosphatidylcholine. Phosphatidylcholine + H2O <=> 1-Acyl-sn-glycero-3-phosphocholine + Arachidonate (R01317, EC 3.1.1.4). Catalysed by phospholipase A1/A2: LC20_05038.
* Nicotinamide-beta-riboside <=> Nicotinamide. Nicotinamide-beta-riboside + Orthophosphate <=> Nicotinamide + alpha-D-Ribose 1-phosphate (R02294, EC 2.4.2.1). Catalysed by purine-nucleoside phosphorylase: deoD.
* Nicotinamide-beta-riboside <=> Nicotinamide D-ribonucleotide. Nicotinamide D-ribonucleotide + H2O <=> Nicotinamide-beta-riboside + Orthophosphate (R02323, EC 3.1.3.5). Catalysed by 5'-nucleotidase: LC20_01633; 5'/3'-nucleotidase: LC20_04390; 5'-nucleotidase / UDP-sugar diphosphatase: ushA.
* Nicotinamide D-ribonucleotide <=> NAD+. NAD+ + H2O <=> AMP + Nicotinamide D-ribonucleotide (R00103, EC 3.6.1.22, 3.6.1.9). Catalysed by NAD+ diphosphatase: LC20_04933; nucleoside triphosphate diphosphatase: LC20_04415.
* Nicotinamide D-ribonucleotide <=> NAD+. ATP + Nicotinamide D-ribonucleotide <=> Diphosphate + NAD+ (R00137, EC 2.7.7.1, 2.7.7.18). Catalysed by nicotinate-nucleotide adenylyltransferase: LC20_01609; HTH-type transcriptional regulator, transcriptional repressor of NAD biosynthesis genes: LC20_04596.
* Nicotinamide D-ribonucleotide <=> Nicotinate D-ribonucleotide. Nicotinamide D-ribonucleotide + H2O <=> Nicotinate D-ribonucleotide + Ammonia (R02322, EC 3.5.1.42). Catalysed by nicotinamide-nucleotide amidase: LC20_04285.
* Nicotinamide-beta-riboside <=> Nicotinamide D-ribonucleotide. ATP + Nicotinamide-beta-riboside <=> ADP + Nicotinamide D-ribonucleotide (R02324, EC 2.7.1.22). Catalysed by HTH-type transcriptional regulator, transcriptional repressor of NAD biosynthesis genes: LC20_04596.
* Propane-1,2-diol <=> Propanal. Propane-1,2-diol <=> Propanal + H2O (R02376, EC 4.2.1.28). Catalysed by propanediol dehydratase large subunit: pduC (LC20_02026); propanediol dehydratase medium subunit: pduD (LC20_02025); propanediol dehydratase small subunit: LC20_02024.
* Deoxycytidine <=> Deoxyuridine. Deoxycytidine + H2O <=> Deoxyuridine + Ammonia (R02485, EC 3.5.4.5). Catalysed by cytidine deaminase: LC20_01952.
* Deoxyuridine <=> dUMP. ATP + Deoxyuridine <=> ADP + dUMP (R02099, EC 2.7.1.21). Catalysed by thymidine kinase: LC20_02540.
* Deoxyuridine <=> dUMP. dUMP + H2O <=> Deoxyuridine + Orthophosphate (R02102, EC 3.1.3.5, 3.1.3.89, 3.1.3.-). Catalysed by 5'-nucleotidase: LC20_01633; 5'/3'-nucleotidase: LC20_04390; 5'-nucleotidase: LC20_00463, LC20_03939; 5'-deoxynucleotidase: LC20_03700; pyrimidine 5'-nucleotidase: LC20_02770; 5'-nucleotidase / UDP-sugar diphosphatase: ushA.
* Deoxyuridine <=> Uracil. Deoxyuridine + Orthophosphate <=> Uracil + 2-Deoxy-D-ribose 1-phosphate (R02484, EC 2.4.2.3, 2.4.2.4, 2.4.2.1). Catalysed by uridine phosphorylase: LC20_04985; thymidine phosphorylase: deoA; purine-nucleoside phosphorylase: deoD.
* (R)-Lactaldehyde <=> Methylglyoxal. (R)-Lactaldehyde + NAD+ <=> Methylglyoxal + NADH + H+ (R02527, EC 1.1.1.79). Catalysed by glyoxylate/hydroxypyruvate reductase: LC20_02404.
* (R)-S-Lactoylglutathione <=> Methylglyoxal. (R)-S-Lactoylglutathione <=> Glutathione + Methylglyoxal (R02530, EC 4.4.1.5). Catalysed by lactoylglutathione lyase: LC20_02908.
* Mannitol <=> D-Mannitol 1-phosphate. Protein N(pi)-phospho-L-histidine + Mannitol <=> Protein histidine + D-Mannitol 1-phosphate (R02704, EC 2.7.1.197). Catalysed by mannitol PTS system EIICBA or EIICB component: LC20_00035.
* beta-D-Fructose 6-phosphate <=> alpha-D-Glucose 6-phosphate. alpha-D-Glucose 6-phosphate <=> beta-D-Fructose 6-phosphate (R02740, EC 5.3.1.9). Catalysed by glucose-6-phosphate isomerase: LC20_00435.
* 2-Deoxy-D-ribose 1-phosphate <=> 2-Deoxy-D-ribose 5-phosphate (R02749, EC 5.4.2.7). Catalysed by phosphopentomutase: LC20_01434, deoB.
* 2-Deoxy-D-ribose 5-phosphate <=> D-Glyceraldehyde 3-phosphate. 2-Deoxy-D-ribose 5-phosphate <=> D-Glyceraldehyde 3-phosphate + Acetaldehyde (R01066, EC 4.1.2.4). Catalysed by deoxyribose-phosphate aldolase: LC20_03546, LC20_04605.
* 2-Deoxy-D-ribose 5-phosphate <=> Deoxyribose. 2-Deoxy-D-ribose 5-phosphate + ADP <=> Deoxyribose + ATP (R02750, EC 2.7.1.15, 2.7.1.229). Catalysed by ribokinase: rbsK, LC20_05260.
* 3-Oxoacyl-[acyl-carrier protein] <=> (3R)-3-Hydroxyacyl-[acyl-carrier protein]. (3R)-3-Hydroxyacyl-[acyl-carrier protein] + NADP+ <=> 3-Oxoacyl-[acyl-carrier protein] + NADPH + H+ (R02767, EC 1.1.1.100). Catalysed by 3-oxoacyl-[acyl-carrier protein] reductase: LC20_02779, LC20_03346, LC20_04362.
* (3R)-3-Hydroxyacyl-[acyl-carrier protein] <=> trans-2,3-Dehydroacyl-[acyl-carrier protein]. (3R)-3-Hydroxyacyl-[acyl-carrier protein] <=> trans-2,3-Dehydroacyl-[acyl-carrier protein] + H2O (R10208, EC 4.2.1.59). Catalysed by 3-hydroxyacyl-[acyl-carrier protein] dehydratase / trans-2-decenoyl-[acyl-carrier protein] isomerase: LC20_03412; 3-hydroxyacyl-[acyl-carrier-protein] dehydratase: fabZ.
* UDP-N-acetylmuramoyl-L-alanine <=> UDP-N-acetylmuramoyl-L-alanyl-D-glutamate. ATP + UDP-N-acetylmuramoyl-L-alanine + D-Glutamate <=> ADP + Orthophosphate + UDP-N-acetylmuramoyl-L-alanyl-D-glutamate (R02783, EC 6.3.2.9). Catalysed by UDP-N-acetylmuramoylalanine--D-glutamate ligase: LC20_04506.
* UDP-N-acetylmuramoyl-L-alanyl-gamma-D-glutamyl-L-lysine <=> UDPMurNAc(oyl-L-Ala-D-gamma-Glu-L-Lys-D-Ala-D-Ala). ATP + UDP-N-acetylmuramoyl-L-alanyl-gamma-D-glutamyl-L-lysine + D-Alanyl-D-alanine <=> ADP + Orthophosphate + UDPMurNAc(oyl-L-Ala-D-gamma-Glu-L-Lys-D-Ala-D-Ala) (R04573, EC 6.3.2.10). Catalysed by UDP-N-acetylmuramoyl-tripeptide--D-alanyl-D-alanine ligase: LC20_04508.
* UDPMurNAc(oyl-L-Ala-D-gamma-Glu-L-Lys-D-Ala-D-Ala) <=> MurAc(oyl-L-Ala-D-gamma-Glu-L-Lys-D-Ala-D-Ala)-diphospho-undecaprenol. UDPMurNAc(oyl-L-Ala-D-gamma-Glu-L-Lys-D-Ala-D-Ala) + di-trans,poly-cis-Undecaprenyl phosphate <=> UMP + MurAc(oyl-L-Ala-D-gamma-Glu-L-Lys-D-Ala-D-Ala)-diphospho-undecaprenol (R05629, EC 2.7.8.13). Catalysed by phospho-N-acetylmuramoyl-pentapeptide-transferase: LC20_04507.
* MurAc(oyl-L-Ala-D-gamma-Glu-L-Lys-D-Ala-D-Ala)-diphospho-undecaprenol <=> Undecaprenyl-diphospho-N-acetylmuramoyl-(N-acetylglucosamine)-L-alanyl-gamma-D-glutamyl-L-lysyl-D-alanyl-D-alanine. MurAc(oyl-L-Ala-D-gamma-Glu-L-Lys-D-Ala-D-Ala)-diphospho-undecaprenol + UDP-N-acetyl-alpha-D-glucosamine <=> Undecaprenyl-diphospho-N-acetylmuramoyl-(N-acetylglucosamine)-L-alanyl-gamma-D-glutamyl-L-lysyl-D-alanyl-D-alanine + UDP (R05662, EC 2.4.1.227). Catalysed by UDP-N-acetylglucosamine--N-acetylmuramyl-(pentapeptide) pyrophosphoryl-undecaprenol N-acetylglucosamine transferase: murG.
* XTP <=> Xanthosine 5'-phosphate. XTP + H2O <=> Xanthosine 5'-phosphate + Diphosphate (R02720, EC 3.6.1.66). Catalysed by XTP/dITP diphosphohydrolase: LC20_01022.
* L-Sorbose <=> Sorbose 1-phosphate. Protein N(pi)-phospho-L-histidine + L-Sorbose <=> Protein histidine + Sorbose 1-phosphate (R04076, EC 2.7.1.206). Catalysed by sorbose PTS system EIIA component: LC20_04325; sorbose PTS system EIIB component: LC20_04326; sorbose PTS system EIIC component: LC20_04329; sorbose PTS system EIID component: LC20_04330.
* Pantetheine <=> Pantetheine 4'-phosphate. ATP + Pantetheine <=> ADP + Pantetheine 4'-phosphate (R02971, EC 2.7.1.33). Catalysed by type I pantothenate kinase: LC20_04955.
* UDP-N-acetylmuramoyl-L-alanine <=> UDP-N-acetylmuramate. ATP + UDP-N-acetylmuramate + L-Alanine <=> ADP + Orthophosphate + UDP-N-acetylmuramoyl-L-alanine (R03193, EC 6.3.2.8). Catalysed by UDP-N-acetylmuramate--alanine ligase: LC20_04502.
* O-Acetyl-L-homoserine <=> L-Cystathionine. O-Acetyl-L-homoserine + L-Cysteine <=> L-Cystathionine + Acetate (R03217, EC 2.5.1.48). Catalysed by cystathionine gamma-synthase: LC20_05142.
* Pseudouridine <=> Pseudouridine 5'-phosphate. ATP + Pseudouridine <=> ADP + Pseudouridine 5'-phosphate (R03315, EC 2.7.1.83). Catalysed by pseudouridine kinase: LC20_01304.
* 2',3'-Cyclic AMP <=> 3'-AMP. 2',3'-Cyclic AMP + H2O <=> 3'-AMP (R03537, EC 3.1.4.16). Catalysed by 2',3'-cyclic-nucleotide 2'-phosphodiesterase / 3'-nucleotidase: LC20_01686, cpdB (LC20_04778).
* 3'-AMP <=> Adenosine. 3'-AMP + H2O <=> Adenosine + Orthophosphate (R01562, EC 3.1.3.6). Catalysed by 2',3'-cyclic-nucleotide 2'-phosphodiesterase / 3'-nucleotidase: LC20_01686, cpdB; 5'/3'-nucleotidase: LC20_04390.
* 2',3'-Cyclic UMP <=> 3'-UMP. 2',3'-Cyclic UMP + H2O <=> 3'-UMP (R03538, EC 3.1.4.16). Catalysed by 2',3'-cyclic-nucleotide 2'-phosphodiesterase / 3'-nucleotidase: LC20_01686, cpdB.
* 3'-UMP <=> Uridine. 3'-UMP + H2O <=> Uridine + Orthophosphate (R01877, EC 3.1.3.6). Catalysed by 2',3'-cyclic-nucleotide 2'-phosphodiesterase / 3'-nucleotidase: LC20_01686, cpdB; 5'/3'-nucleotidase: LC20_04390.
* Carbamate <=> Carbamoyl phosphate. ATP + Carbamate <=> ADP + Carbamoyl phosphate (R01395, EC 6.3.5.5). Catalysed by carbamoyl-phosphate synthase large subunit: carB; carbamoyl-phosphate synthase small subunit: LC20_04558.
* L-Selenocysteine <=> L-Alanine + Hydrogen selenide. L-Selenocysteine + Reduced acceptor <=> Hydrogen selenide + L-Alanine + Acceptor (R03599, EC 4.4.1.16). Catalysed by cysteine desulfurase / selenocysteine lyase: LC20_02930.
* Hydrogen selenide <=> Selenophosphoric acid. ATP + Hydrogen selenide + H2O <=> AMP + Selenophosphoric acid + Orthophosphate (R03595, EC 2.7.9.3). Catalysed by selenide, water dikinase: LC20_07640.
* Selenophosphoric acid <=> L-Selenocysteinyl-tRNA(Sec). L-Seryl-tRNA(Sec) + Selenophosphoric acid <=> L-Selenocysteinyl-tRNA(Sec) + Orthophosphate (R08219, EC 2.9.1.1). Catalysed by L-seryl-tRNA(Ser) seleniumtransferase: LC20_00050, LC20_00625.
* Linoleate <=> Phosphatidylcholine. Phosphatidylcholine + H2O <=> 1-Acyl-sn-glycero-3-phosphocholine + Linoleate (R07064, EC 3.1.1.4). Catalysed by phospholipase A1/A2: LC20_05038.
* Glutaminyl-tRNA <=> L-Glutamine. ATP + L-Glutamine + tRNA(Gln) <=> AMP + Diphosphate + Glutaminyl-tRNA (R03652, EC 6.1.1.18). Catalysed by glutaminyl-tRNA synthetase: LC20_01638.
* 2-Dehydro-3-deoxy-L-fuconate <=> L-Fuconate. L-Fuconate <=> 2-Dehydro-3-deoxy-L-fuconate + H2O (R03688, EC 4.2.1.68). Catalysed by L-fuconate dehydratase: LC20_03195.
* Phylloquinone <=> Phylloquinol. Phylloquinone + NADH + H+ <=> Phylloquinol + NAD+ (R03816, EC 1.6.5.2). Catalysed by NAD(P)H dehydrogenase (quinone): LC20_02215; NAD(P)H dehydrogenase (quinone): LC20_03203.
* 2',3'-Cyclic CMP <=> 3'-CMP. 2',3'-Cyclic CMP + H2O <=> 3'-CMP (R03929, EC 3.1.4.16). Catalysed by 2',3'-cyclic-nucleotide 2'-phosphodiesterase / 3'-nucleotidase: LC20_01686, cpdB.
* 3'-CMP <=> Cytidine. 3'-CMP + H2O <=> Cytidine + Orthophosphate (R02370, EC 3.1.3.6). Catalysed by 2',3'-cyclic-nucleotide 2'-phosphodiesterase / 3'-nucleotidase: LC20_01686, cpdB; 5'/3'-nucleotidase: LC20_04390.
* 3-Hydroxyisovaleryl-CoA <=> 3-Methylcrotonyl-CoA. 3-Hydroxyisovaleryl-CoA <=> 3-Methylcrotonyl-CoA + H2O (R04137, EC 4.2.1.17). Catalysed by 3-hydroxyacyl-CoA dehydrogenase / enoyl-CoA hydratase / 3-hydroxybutyryl-CoA epimerase: fadJ; 3-hydroxyacyl-CoA dehydrogenase / enoyl-CoA hydratase / 3-hydroxybutyryl-CoA epimerase / enoyl-CoA isomerase: LC20_04964.
* Globoside <=> alpha-D-Galactosyl-(1->4)-beta-D-galactosyl-(1->4)-beta-D-glucosyl-(1<->1)-ceramide. alpha-D-Galactosyl-(1->4)-beta-D-galactosyl-(1->4)-beta-D-glucosyl-(1<->1)-ceramide + N-Acetyl-D-galactosamine <=> Globoside + H2O (R04184, EC 3.2.1.52). Catalysed by hexosaminidase: LC20_01642.
* (2S,3S)-3-Hydroxy-2-methylbutanoyl-CoA <=> 2-Methylacetoacetyl-CoA. (2S,3S)-3-Hydroxy-2-methylbutanoyl-CoA + NAD+ <=> 2-Methylacetoacetyl-CoA + NADH + H+ (R04203, EC 1.1.1.35). Catalysed by 3-hydroxyacyl-CoA dehydrogenase / enoyl-CoA hydratase / 3-hydroxybutyryl-CoA epimerase: fadJ; 3-hydroxyacyl-CoA dehydrogenase / enoyl-CoA hydratase / 3-hydroxybutyryl-CoA epimerase / enoyl-CoA isomerase: LC20_04964.
* (2S,3S)-3-Hydroxy-2-methylbutanoyl-CoA <=> 2-Methylbut-2-enoyl-CoA. (2S,3S)-3-Hydroxy-2-methylbutanoyl-CoA <=> 2-Methylbut-2-enoyl-CoA + H2O (R04204, EC 4.2.1.17). Catalysed by 3-hydroxyacyl-CoA dehydrogenase / enoyl-CoA hydratase / 3-hydroxybutyryl-CoA epimerase: fadJ; 3-hydroxyacyl-CoA dehydrogenase / enoyl-CoA hydratase / 3-hydroxybutyryl-CoA epimerase / enoyl-CoA isomerase: LC20_04964.
* N-Acetyl-D-galactosaminyl-(N-acetylneuraminyl)-D-galactosyl-D-glucosylceramide <=> GM3. N-Acetyl-D-galactosaminyl-(N-acetylneuraminyl)-D-galactosyl-D-glucosylceramide + H2O <=> GM3 + N-Acetyl-D-galactosamine (R04586, EC 3.2.1.52). Catalysed by hexosaminidase: LC20_01642.
* Se-Methyl-L-selenocysteine <=> Methaneselenol. Se-Methyl-L-selenocysteine + H2O <=> Pyruvate + Ammonia + Methaneselenol (R09366, EC 4.4.1.1). Catalysed by cystathionine gamma-lyase: LC20_03557.
* L-Selenocysteine <=> L-Selenocystathionine. O-Phosphorylhomoserine + L-Selenocysteine <=> L-Selenocystathionine + Orthophosphate (R04944, EC 2.5.1.48). Catalysed by cystathionine gamma-synthase: LC20_05142.
* L-Selenocystathionine <=> Selenohomocysteine. L-Selenocystathionine + H2O <=> Selenohomocysteine + Ammonia + Pyruvate (R04941, EC 4.4.1.13). Catalysed by cysteine-S-conjugate beta-lyase: LC20_00781; cysteine-S-conjugate beta-lyase: LC20_02686.
* Selenohomocysteine <=> L-Selenomethionine. Selenohomocysteine + 5-Methyltetrahydropteroyltri-L-glutamate <=> L-Selenomethionine + Tetrahydropteroyltri-L-glutamate (R09365, EC 2.1.1.13, 2.1.1.14). Catalysed by 5-methyltetrahydrofolate--homocysteine methyltransferase: LC20_00431; 5-methyltetrahydropteroyltriglutamate--homocysteine methyltransferase: LC20_04987.
* L-Selenomethionine <=> Methaneselenol. L-Selenomethionine + H2O <=> Methaneselenol + Ammonia + 2-Oxobutanoate (R04770, EC 4.4.1.1). Catalysed by cystathionine gamma-lyase: LC20_03557.
* L-Selenomethionine <=> Selenomethionyl-tRNA(Met). ATP + L-Selenomethionine + tRNA(Met) <=> AMP + Diphosphate + Selenomethionyl-tRNA(Met) (R04773, EC 6.1.1.10). Catalysed by methionyl-tRNA synthetase: metG (LC20_01961).
* L-Selenocysteine <=> L-Selenocystathionine. O-Succinyl-L-homoserine + L-Selenocysteine <=> L-Selenocystathionine + Succinate (R04946, EC 2.5.1.48). Catalysed by cystathionine gamma-synthase: LC20_05142.
* GA2 <=> Lactosylceramide. GA2 + H2O <=> Lactosylceramide + N-Acetyl-D-galactosamine (R03492, EC 3.2.1.52). Catalysed by hexosaminidase: LC20_01642.
* 2',3'-Cyclic GMP <=> Guanosine 3'-phosphate. 2',3'-Cyclic GMP + H2O <=> Guanosine 3'-phosphate (R05135, EC 3.1.4.16). Catalysed by 2',3'-cyclic-nucleotide 2'-phosphodiesterase / 3'-nucleotidase: LC20_01686, cpdB.
* Guanosine 3'-phosphate <=> Guanosine. Guanosine 3'-phosphate + H2O <=> Guanosine + Orthophosphate (R02148, EC 3.1.3.6). Catalysed by 2',3'-cyclic-nucleotide 2'-phosphodiesterase / 3'-nucleotidase: LC20_01686, cpdB; 5'/3'-nucleotidase: LC20_04390.
* trans-3-Chloroallyl aldehyde <=> trans-3-Chloro-2-propene-1-ol. trans-3-Chloro-2-propene-1-ol + NAD+ <=> trans-3-Chloroallyl aldehyde + NADH + H+ (R05233, EC 1.1.1.1). Catalysed by S-(hydroxymethyl)glutathione dehydrogenase / alcohol dehydrogenase: LC20_07335; acetaldehyde dehydrogenase / alcohol dehydrogenase: LC20_02542.
* cis-3-Chloroallyl aldehyde <=> cis-3-Chloro-2-propene-1-ol. cis-3-Chloro-2-propene-1-ol + NAD+ <=> cis-3-Chloroallyl aldehyde + NADH + H+ (R05234, EC 1.1.1.1). Catalysed by S-(hydroxymethyl)glutathione dehydrogenase / alcohol dehydrogenase: LC20_07335; acetaldehyde dehydrogenase / alcohol dehydrogenase: LC20_02542.
* cis-2-Chloro-4-carboxymethylenebut-2-en-1,4-olide <=> 2-Chloromaleylacetate. cis-2-Chloro-4-carboxymethylenebut-2-en-1,4-olide + H2O <=> 2-Chloromaleylacetate (R05511, EC 3.1.1.45). Catalysed by carboxymethylenebutenolidase: LC20_04986.
* D-Arabitol <=> D-Xylulose. D-Arabitol + NAD+ <=> D-Xylulose + NADH + H+ (R05604, EC 1.1.1.11). Catalysed by D-arabinitol 4-dehydrogenase: LC20_02818.
* Reduced riboflavin <=> Riboflavin. Reduced riboflavin + NADP+ <=> Riboflavin + NADPH + H+ (R05707, EC 1.5.1.41). Catalysed by NAD(P)H-flavin reductase: LC20_04966.
* Cobalt-precorrin 3 <=> Cobalt-precorrin 4. Cobalt-precorrin 3 + S-Adenosyl-L-methionine <=> Cobalt-precorrin 4 + S-Adenosyl-L-homocysteine (R05809, EC 2.1.1.131). Catalysed by precorrin-3B C17-methyltransferase / cobalt-factor III methyltransferase: cobJ.
* D-Sorbitol <=> Sorbitol 6-phosphate. Protein N(pi)-phospho-L-histidine + D-Sorbitol <=> Protein histidine + Sorbitol 6-phosphate (R05820, EC 2.7.1.198). Catalysed by glucitol/sorbitol PTS system EIIA component: LC20_04066; glucitol/sorbitol PTS system EIIB component: srlE (LC20_04065); glucitol/sorbitol PTS system EIIC component: srlA (LC20_04064).
* Sorbitol 6-phosphate <=> Sorbose 1-phosphate. Sorbitol 6-phosphate + NADP+ <=> Sorbose 1-phosphate + NADPH + H+ (R03234, EC 1.1.1.-). Catalysed by L-sorbose 1-phosphate reductase: LC20_04331.
* Sorbitol 6-phosphate <=> D-Fructose 6-phosphate. Sorbitol 6-phosphate + NAD+ <=> D-Fructose 6-phosphate + NADH + H+ (R07133, EC 1.1.1.140). Catalysed by sorbitol-6-phosphate 2-dehydrogenase: LC20_04067, LC20_04324.
* L-Allothreonine <=> Glycine. L-Allothreonine <=> Glycine + Acetaldehyde (R06171, EC 4.1.2.48). Catalysed by threonine aldolase: LC20_08200.
* 1-(1-Alkenyl)-sn-glycero-3-phosphoethanolamine <=> O-1-Alk-1-enyl-2-acyl-sn-glycero-3-phosphoethanolamine. O-1-Alk-1-enyl-2-acyl-sn-glycero-3-phosphoethanolamine + H2O <=> 1-(1-Alkenyl)-sn-glycero-3-phosphoethanolamine + Carboxylate (R07379, EC 3.1.1.4). Catalysed by phospholipase A1/A2: LC20_05038.
* (R)-Lipoate <=> Lipoyl-AMP. ATP + (R)-Lipoate <=> Diphosphate + Lipoyl-AMP (R07770, EC 6.3.1.20). Catalysed by lipoate---protein ligase: lplA.
* 4-Fluoromuconolactone <=> 2-Maleylacetate. 4-Fluoromuconolactone + H2O <=> 2-Maleylacetate + Hydrofluoric acid (R08121, EC 3.1.1.45). Catalysed by carboxymethylenebutenolidase: LC20_04986.
* N-Acetyl-D-galactosamine <=> N-Acetyl-D-galactosamine 6-phosphate. N-Acetyl-D-galactosamine + Protein N(pi)-phospho-L-histidine <=> N-Acetyl-D-galactosamine 6-phosphate + Protein histidine (R08366, EC 2.7.1.-). Catalysed by N-acetylgalactosamine PTS system EIIA component: LC20_07555; N-acetylgalactosamine PTS system EIIB component: LC20_02376; N-acetylgalactosamine PTS system EIIC component: LC20_02375; N-acetylgalactosamine PTS system EIID component: LC20_02374.
* D-Galactosamine <=> D-Galactosamine 6-phosphate. D-Galactosamine + Protein N(pi)-phospho-L-histidine <=> D-Galactosamine 6-phosphate + Protein histidine (R08367, EC 2.7.1.-). Catalysed by N-acetylgalactosamine PTS system EIIA component: LC20_07555.
* Reduced riboflavin <=> Riboflavin. Reduced riboflavin + NAD+ <=> Riboflavin + NADH + H+ (R09750, EC 1.5.1.41). Catalysed by NAD(P)H-flavin reductase: LC20_04966.
* 1D-chiro-Inositol <=> 1-Keto-D-chiro-inositol. 1D-chiro-Inositol + NAD+ <=> 1-Keto-D-chiro-inositol + NADH + H+ (R09951, EC 1.1.1.369). Catalysed by myo-inositol 2-dehydrogenase / D-chiro-inositol 1-dehydrogenase: LC20_00217.
* 1-Keto-D-chiro-inositol <=> 2,4,6/3,5-Pentahydroxycyclohexanone (R09952, EC 5.3.99.11). Catalysed by 2-keto-myo-inositol isomerase: LC20_00200.
* Biotin sulfoxide <=> Biotin. Biotin sulfoxide + NADPH + H+ <=> Biotin + NADP+ + H2O (R10127, EC 1.-.-.-). Catalysed by biotin/methionine sulfoxide reductase: LC20_01092.
* Propane-1,2-diol <=> Hydroxyacetone. Propane-1,2-diol + NAD+ <=> Hydroxyacetone + NADH + H+ (R10717, EC 1.1.1.6). Catalysed by glycerol dehydrogenase: gldA.
* L-Allothreonine <=> L-2-Amino-3-oxobutanoic acid. L-Allothreonine + NADP+ <=> L-2-Amino-3-oxobutanoic acid + NADPH + H+ (R10851, EC 1.1.1.381). Catalysed by 3-hydroxy acid dehydrogenase / malonic semialdehyde reductase: LC20_02720.
* (S)-2-Aminobutanoate <=> 2-Oxobutanoate. (S)-2-Aminobutanoate + 2-Oxoglutarate <=> 2-Oxobutanoate + L-Glutamate (R10991, EC 2.6.1.42). Catalysed by branched-chain amino acid aminotransferase: LC20_05092.
* (S)-2-Aminobutanoate <=> gamma-L-Glutamyl-L-2-aminobutyrate. ATP + L-Glutamate + (S)-2-Aminobutanoate <=> ADP + Orthophosphate + gamma-L-Glutamyl-L-2-aminobutyrate (R10993, EC 6.3.2.2). Catalysed by glutamate---cysteine ligase: gshA.
* gamma-L-Glutamyl-L-2-aminobutyrate <=> Ophthalmate. ATP + gamma-L-Glutamyl-L-2-aminobutyrate + Glycine <=> ADP + Orthophosphate + Ophthalmate (R10994, EC 6.3.2.3). Catalysed by glutathione synthase: LC20_01010.
* (R)-Lipoate <=> Enzyme N6-(lipoyl)lysine. ATP + (R)-Lipoate + [Lipoyl-carrier protein]-L-lysine <=> Protein N6-(lipoyl)lysine + AMP + Diphosphate (R11143, EC 6.3.1.20). Catalysed by lipoate---protein ligase: lplA.
* Oxamate <=> Oxalate. Oxamate + H2O <=> Oxalate + Ammonia (R11617, EC 3.5.1.126). Catalysed by oxamate amidohydrolase: LC20_06955.
* H. pylori KDO2-lipid IVA <=> Stearoyl-KDO2-lipid IVA. Octadecanoyl-[acyl-carrier protein] + H. pylori KDO2-lipid IVA <=> Stearoyl-KDO2-lipid IVA + Acyl-carrier protein (R12193, EC 2.3.1.-). Catalysed by Kdo2-lipid IVA lauroyltransferase/acyltransferase: LC20_03373.
* Acyl-[acyl-carrier protein] <=> Acyl phosphate. Acyl-[acyl-carrier protein] + Orthophosphate <=> Acyl phosphate + Acyl-carrier protein (R12240, EC 2.3.1.274). Catalysed by phosphate acyltransferase: LC20_03349.
* (R)-Lipoate <=> Lipoylprotein. ATP + (R)-Lipoate + Glycine cleavage system H <=> Lipoylprotein + AMP + Diphosphate (R12433, EC 6.3.1.20). Catalysed by lipoate---protein ligase: lplA.
* Dihydrolipoate <=> Dihydrolipoyl-AMP. ATP + Dihydrolipoate <=> Dihydrolipoyl-AMP + Diphosphate (R12434). Catalysed by lipoate---protein ligase: lplA.
* Acyl-[acyl-carrier protein] + Malonyl-[acyl-carrier protein] <=> 3-Oxoacyl-[acyl-carrier protein] + CO2 + Acyl-carrier protein (R02768, EC 2.3.1.179, 2.3.1.41). Catalysed by 3-oxoacyl-[acyl-carrier-protein] synthase I: LC20_03763; 3-oxoacyl-[acyl-carrier-protein] synthase II: LC20_03344, fabF, LC20_04365.

[Other genes on the map]
* LC20_01690: cytochrome bd-I oxidase subunit CydX [K00424; EC 7.1.1.7]
* atpA (LC20_05286): ATP synthase subunit alpha [K02111; EC 7.1.2.2, 7.2.2.1]
* atpD (LC20_05288): ATP synthase subunit beta [K02112; EC 7.1.2.2, 7.2.2.1]
* atpC (LC20_05289): F-type H+-transporting ATPase subunit epsilon [K02114]
* LC20_05287: F0F1 ATP synthase subunit gamma [K02115]
* LC20_01377: cytochrome o ubiquinol oxidase subunit III [K02299]
* LC20_01636: glucosamine-6-phosphate deaminase [K02564; EC 3.5.99.6]
* LC20_05185: lipopolysaccharide heptosyltransferase RfaC [K02841; EC 2.4.99.23]
* LC20_05184: ADP-heptose--LPS heptosyltransferase RfaF [K02843; EC 2.4.99.24]
* rfaQ (LC20_04661): putative lipopolysaccharide heptosyltransferase III [K02849; EC 2.4.99.25]
* LC20_03167: peptidoglycan glycosyltransferase FtsI [K03587; EC 3.4.16.4]
* LC20_04510: peptidoglycan glycosyltransferase FtsI [K03587; EC 3.4.16.4]
* LC20_00678: monofunctional biosynthetic peptidoglycan transglycosylase [K03814; EC 2.4.99.28]
* LC20_03326: NAD(P)/FAD-dependent oxidoreductase [K03885; EC 1.6.5.9]
* mrcB (LC20_04433): penicillin-binding protein 1B [K05365; EC 2.4.99.28, 3.4.16.4]
* LC20_00270: carboxypeptidase/penicillin-binding protein 1A [K05366; EC 2.4.99.28, 3.4.16.4]
* LC20_04097: penicillin-binding protein 1C [K05367; EC 2.4.99.28]
* LC20_01606: penicillin-binding protein 2 [K05515; EC 3.4.16.4]
* LC20_01603: serine-type D-Ala-D-Ala carboxypeptidase [K07258; EC 3.4.16.4]
* LC20_03555: serine-type D-Ala-D-Ala carboxypeptidase [K07258; EC 3.4.16.4]
* LC20_04750: serine-type D-Ala-D-Ala carboxypeptidase [K07259; EC 3.4.16.4, 3.4.21.-]

Name of this pathway: Metabolic pathways - Yersinia hibernica LC20
KEGG pathway yel01100

[Modules complete in this genome]
* Valine/isoleucine biosynthesis, pyruvate => valine / 2-oxobutanoate => isoleucine (M00019)
* Cysteine biosynthesis, serine => cysteine (M00021)
* Shikimate pathway, phosphoenolpyruvate + erythrose-4P => chorismate (M00022)
* Tryptophan biosynthesis, chorismate => tryptophan (M00023)
* Phenylalanine biosynthesis, chorismate => phenylpyruvate => phenylalanine (M00024)
* Tyrosine biosynthesis, chorismate => HPP => tyrosine (M00025)
* Riboflavin biosynthesis, plants and bacteria, GTP => riboflavin/FMN/FAD (M00125)
* Tetrahydrofolate biosynthesis, GTP => THF (M00126)
* Fumarate reductase, prokaryotes (M00150)
* Histidine biosynthesis, PRPP => histidine (M00026)
* Ornithine biosynthesis, glutamate => ornithine (M00028)
* Thiamine biosynthesis, prokaryotes, AIR (+ DXP/tyrosine) => TMP/TPP (M00127)
* De novo purine biosynthesis, PRPP + glutamine => IMP (M00048)
* Adenine ribonucleotide biosynthesis, IMP => ADP,ATP (M00049)
* Guanine ribonucleotide biosynthesis, IMP => GDP,GTP (M00050)
* De novo pyrimidine biosynthesis, glutamine (+ PRPP) => UMP (M00051)
* Pyrimidine ribonucleotide biosynthesis, UMP => UDP/UTP,CDP/CTP (M00052)
* Deoxyribonucleotide biosynthesis, ADP/GDP/CDP/UDP => dATP/dGTP/dCTP/dUTP (M00053)
* Methionine salvage pathway (M00034)
* beta-Oxidation, acyl-CoA synthesis (M00086)
* KDO2-lipid A biosynthesis, Raetz pathway, LpxL-LpxM type (M00060)
* Glucuronate degradation, glucuronate => pyruvate + glyceraldehyde-3P (M00061)
* CMP-KDO biosynthesis, ribulose-5P => CMP-KDO (M00063)
* ADP-LDmanHep biosynthesis, sedoheptulose-7P => ADP-LDmanHep (M00064)
* C1-unit interconversion, prokaryotes (M00140)
* Cytochrome bd ubiquinol oxidase (M00153)
* Cysteine biosynthesis, homocysteine + serine => cysteine (M00338)
* Histidine degradation, histidine => N-formiminoglutamate => glutamate (M00045)
* NADH:quinone oxidoreductase, prokaryotes (M00144)
* Succinate dehydrogenase, prokaryotes (M00149)
* Citrate cycle, first carbon oxidation, oxaloacetate => 2-oxoglutarate (M00010)
* Citrate cycle, second carbon oxidation, 2-oxoglutarate => oxaloacetate (M00011)
* Glyoxylate cycle (M00012)
* Glycolysis, core module involving three-carbon compounds (M00002)
* Gluconeogenesis, oxaloacetate => fructose-6P (M00003)
* Pentose phosphate pathway (Pentose phosphate cycle) (M00004)
* PRPP biosynthesis, ribose-5P => PRPP (M00005)
* Pentose phosphate pathway, oxidative phase, glucose-6P => ribulose-5P (M00006)
* NAD biosynthesis, aspartate => quinolinate => NAD (M00115)
* Menaquinone biosynthesis, chorismate (+ polyprenyl-PP) => menaquinol (M00116)
* Ubiquinone biosynthesis, prokaryotes, chorismate (+ polyprenyl-PP) => ubiquinol (M00117)
* Glutathione biosynthesis, glutamate => glutathione (M00118)
* Pantothenate biosynthesis, valine/L-aspartate => pantothenate (M00119)
* Pentose phosphate pathway, non-oxidative phase, fructose-6P => ribose-5P (M00007)
* Citrate cycle (TCA cycle, Krebs cycle) (M00009)
* Proline biosynthesis, glutamate => proline (M00015)
* Lysine biosynthesis, succinyl-DAP pathway, aspartate => lysine (M00016)
* Methionine biosynthesis, aspartate => homoserine => methionine (M00017)
* Threonine biosynthesis, aspartate => homoserine => threonine (M00018)
* Coenzyme A biosynthesis, pantothenate => CoA (M00120)
* Heme biosynthesis, plants and bacteria, glutamate => heme (M00121)
* Cobalamin biosynthesis, cobyrinate a,c-diamide => cobalamin (M00122)
* Biotin biosynthesis, pimeloyl-ACP/CoA => biotin (M00123)
* Assimilatory sulfate reduction, sulfate => H2S (M00176)
* Glycine cleavage system (M00621)
* Galactose degradation, Leloir pathway, galactose => alpha-D-glucose-1P (M00632)
* Und-P-alpha-L-Ara4N biosynthesis, UDP-Glc => UDP-L-Ara4FN => Und-P-alpha-L-Ara4N (M00761)
* UDP-Gal biosynthesis, Gal => UDP-Gal (M00554)
* Dissimilatory nitrate reduction, nitrate => ammonia (M00530)
* Isoleucine biosynthesis, threonine => 2-oxobutanoate => isoleucine (M00570)
* Galacturonate degradation, bacteria, galacturonate => pyruvate + glyceraldehyde-3P (M00631)
* F-type ATPase, prokaryotes and chloroplasts (M00157)
* Phosphate acetyltransferase-acetate kinase pathway, acetyl-CoA => acetate (M00579)
* Leucine biosynthesis, 2-oxoisovalerate => 2-oxoisocaproate (M00432)
* Fatty acid biosynthesis, initiation (M00082)
* Fatty acid biosynthesis, elongation (M00083)
* CAM (Crassulacean acid metabolism), dark (M00168)
* Pyruvate oxidation, pyruvate => acetyl-CoA (M00307)
* beta-Oxidation (M00087)
* Phosphatidylethanolamine (PE) biosynthesis, PA => PS => PE (M00093)
* Arginine biosynthesis, ornithine => arginine (M00844)
* Siroheme biosynthesis, glutamyl-tRNA => siroheme (M00846)
* Glycogen degradation, glycogen => glucose-6P (M00855)
* Kanosamine biosynthesis, glucose-6P => kanosamine (M00877)
* Glycogen biosynthesis, glucose-1P => glycogen/starch (M00854)
* Arginine succinyltransferase pathway, arginine => glutamate (M00879)
* Lipoic acid biosynthesis, plants and bacteria, octanoyl-ACP => dihydrolipoyl-E2/H (M00881)
* Molybdenum cofactor biosynthesis, GTP => molybdenum cofactor (M00880)
* Pyrimidine deoxyribonucleotide biosynthesis, UDP => dTTP (M00938)
* Proline degradation, proline => glutamate (M00970)
* UDP-GlcNAc biosynthesis, prokaryotes, Fru-6P => UDP-GlcNAc (M00909)
* UDP-MurNAc biosynthesis, Fru-6P => UDP-MurNAc (M00995)
* PreQ1 biosynthesis, GTP => 7-Aminomethyl-7-deazaguanine (M00988)
* UDP-ManNAcA biosynthesis, UDP-GlcNAc => UDP-ManNAcA (M01014)
* dTDP-D-Fuc4NAc biosynthesis, Glc-1P => dTDP-D-Fuc4NAc (M01025)
* GDP-Man biosynthesis, Fru-6P => GDP-Man (M01000)
* GDP-6-deoxy-Tal biosynthesis, GDP-Man => GDP-6-deoxy-Tal (M01019)

[Related pathways]
* Glycolysis / Gluconeogenesis; Citrate cycle (TCA cycle); Pentose phosphate pathway; Pentose and glucuronate interconversions; Fructose and mannose metabolism; Galactose metabolism; Ascorbate and aldarate metabolism; Fatty acid biosynthesis; Fatty acid degradation; Ubiquinone and other terpenoid-quinone biosynthesis; Oxidative phosphorylation; Arginine biosynthesis; Purine metabolism; Pyrimidine metabolism; Alanine, aspartate and glutamate metabolism; Glycine, serine and threonine metabolism; Monobactam biosynthesis; Cysteine and methionine metabolism; Valine, leucine and isoleucine degradation; Valine, leucine and isoleucine biosynthesis; Lysine biosynthesis; Lysine degradation; Arginine and proline metabolism; Carbapenem biosynthesis; Histidine metabolism; Tyrosine metabolism; Phenylalanine metabolism; Chlorocyclohexane and chlorobenzene degradation; Benzoate degradation; Fluorobenzoate degradation; Tryptophan metabolism; Phenylalanine, tyrosine and tryptophan biosynthesis; Novobiocin biosynthesis; beta-Alanine metabolism; Taurine and hypotaurine metabolism; Phosphonate and phosphinate metabolism; Selenocompound metabolism; Cyanoamino acid metabolism; D-Amino acid metabolism; Glutathione metabolism; Starch and sucrose metabolism; Other glycan degradation; Amino sugar and nucleotide sugar metabolism; Streptomycin biosynthesis; Polyketide sugar unit biosynthesis; Acarbose and validamycin biosynthesis; Lipopolysaccharide biosynthesis; O-Antigen nucleotide sugar biosynthesis; O-Antigen repeat unit biosynthesis; Exopolysaccharide biosynthesis; Peptidoglycan biosynthesis; Teichoic acid biosynthesis; Glycerolipid metabolism; Inositol phosphate metabolism; Glycerophospholipid metabolism; Ether lipid metabolism; alpha-Linolenic acid metabolism; Sphingolipid metabolism; Pyruvate metabolism; Toluene degradation; Chloroalkane and chloroalkene degradation; Naphthalene degradation; Aminobenzoate degradation; Glyoxylate and dicarboxylate metabolism; Nitrotoluene degradation; Propanoate metabolism; Styrene degradation; Butanoate metabolism; C5-Branched dibasic acid metabolism; One carbon pool by folate; Methane metabolism; Carbon fixation by Calvin cycle; Other carbon fixation pathways; Thiamine metabolism; Riboflavin metabolism; Vitamin B6 metabolism; Nicotinate and nicotinamide metabolism; Pantothenate and CoA biosynthesis; Biotin metabolism; Lipoic acid metabolism; Folate biosynthesis; Porphyrin metabolism; Terpenoid backbone biosynthesis; Pinene, camphor and geraniol degradation; Nitrogen metabolism; Sulfur metabolism; Caprolactam degradation; Biosynthesis of various antibiotics; Biosynthesis of various plant secondary metabolites; Biosynthesis of unsaturated fatty acids; Biosynthesis of siderophore group nonribosomal peptides
